Path2Models BMID000000141162: Glycine, serine and threonine metabolism
Organism: Pseudomonas aeruginosa (strain PA7)
43 reactions and 88 genes.
The model assigns no subsystems; reactions are grouped by the KEGG pathway of their KEGG reaction, so a group may be only a fragment of its pathway. Arrows are two-way because the pipeline did not curate directions.

- H2O + L-cystathionine dizwitterion ⇌ homocysteine zwitterion + L-serine in the intracellular. L-serine hydro-lyase (adding homocysteine; L-cystathionine-forming) (EC 4.2.1.22), encoded by PSPA7_0499 or MetaCyc_GHMY_499_MONOMER.
- homocysteine zwitterion + betaine ⇌ N,N-dimethylglycine zwitterion + L-methionine zwitterion in the intracellular. Trimethylaminoacetate:L-homosysteine S-methyltransferase (EC 2.1.1.5), encoded by PSPA7_1556 or PSPA7_3449 or MetaCyc_GHMY_2628_MONOMER.
- H2O + O-phospho-L-serine ⇌ L-serine + phosphate in the intracellular. O-phospho-L-serine phosphohydrolase (EC 3.1.3.2, 3.1.3.26, 3.1.3.3, 3.1.3.8), encoded by PSPA7_3550 or PSPA7_5689 or MetaCyc_GHMY_5688_MONOMER or MetaCyc_GHMY_3550_MONOMER.
- (6R)-5,10-methylenetetrahydrofolate + H2O + glycine ⇌ L-serine + (6S)-5,6,7,8-tetrahydrofolate in the intracellular. 5,10-Methylenetetrahydrofolate:glycine hydroxymethyltransferase (EC 2.1.2.1), encoded by PSPA7_2807 or PSPA7_5243 or PSPA7_6203 or PSPA7_2809 or PSPA7_5960 or MetaCyc_GHMY_2807_MONOMER or MetaCyc_GHMY_5242_MONOMER or MetaCyc_GHMY_6201_MONOMER.
- NH4(+) + pyruvate ⇌ L-serine in the intracellular. L-serine ammonia-lyase (EC 4.2.1.13, 4.3.1.15, 4.3.1.17, 4.3.1.19), encoded by PSPA7_2808 or PSPA7_6165 or PSPA7_0423 or PSPA7_4064 or PSPA7_4376 or PSPA7_4669 or MetaCyc_GHMY_2808_MONOMER or MetaCyc_GHMY_6163_MONOMER.
- H(+) + CMP + 3-sn-phosphatidyl-L-serine ⇌ a CDP-diacylglycerol + L-serine in the intracellular. CDP-diacylglycerol:L-serine 3-phosphatidyltransferase (EC 2.7.8.8), encoded by PSPA7_5407 or MetaCyc_GHMY_5406_MONOMER.
- H2O + D-glyceraldehyde 3-phosphate + L-tryptophan zwitterion ⇌ L-serine + (1S,2R)-1-C-(indol-3-yl)glycerol 3-phosphate(2-) in the intracellular. L-serine hydro-lyase [adding 1-C-(indol-3-yl)glycerol 3-phosphate; L-tryptophan and glyceraldehyde-3-phosphate-forming] (EC 4.2.1.20), encoded by PSPA7_0037 or PSPA7_0038 or MetaCyc_GHMY_37_MONOMER or MetaCyc_GHMY_38_MONOMER.
- H2O + L-cysteine zwitterion ⇌ H(+) + L-serine + hydrogen sulfide in the intracellular. L-serine hydro-lyase (adding hydrogen sulfide, L-cysteine-forming) (EC 4.2.1.22, 4.4.1.1), encoded by PSPA7_0499.
- L-serine + glyoxylate ⇌ glycine + 3-hydroxypyruvate in the intracellular. L-Serine:glyoxylate aminotransferase (EC 2.6.1.45), encoded by PSPA7_2807 or PSPA7_5243 or PSPA7_6203.
- glycine + acetaldehyde ⇌ L-allothreonine zwitterion in the intracellular. L-Allothreonine acetaldehyde-lyase (EC 4.1.2.48, 4.1.2.49, 4.1.2.5), encoded by PSPA7_4613 or PSPA7_6201 or MetaCyc_GHMY_6199_MONOMER.
- H2O + sarcosine + dioxygen ⇌ hydrogen peroxide + glycine + formaldehyde in the intracellular. sarcosine:oxygen oxidoreductase (demethylating) (EC 1.5.3.1), encoded by PSPA7_6204 or PSPA7_6205 or PSPA7_6206 or PSPA7_6207 or MetaCyc_GHMY_6202_MONOMER or MetaCyc_GHMY_6203_MONOMER or MetaCyc_GHMY_6204_MONOMER or MetaCyc_GHMY_6205_MONOMER.
- H2O + Electron-transferring flavoprotein + sarcosine ⇌ a reduced electron-transfer flavoprotein + glycine + formaldehyde in the intracellular. sarcosine:electron-transfer flavoprotein oxidoreductase (demethylating) (EC 1.5.8.3), encoded by PSPA7_6204 or PSPA7_6205 or PSPA7_6206 or PSPA7_6207.
- glycine + acetaldehyde ⇌ L-threonine zwitterion in the intracellular. L-threonine acetaldehyde-lyase (glycine-forming) (EC 4.1.2.48, 4.1.2.5), encoded by PSPA7_4613 or PSPA7_6201 or MetaCyc_GHMY_6199_MONOMER.
- NH4(+) + 2-oxobutanoate ⇌ L-threonine zwitterion in the intracellular. L-threonine ammonia-lyase (2-oxobutanoate-forming) (EC 4.3.1.19), encoded by PSPA7_0423 or PSPA7_4064 or PSPA7_4376 or PSPA7_4669 or MetaCyc_GHMY_423_MONOMER or MetaCyc_GHMY_4064_MONOMER.
- O-phosphonato-L-homoserine(2-) + H2O ⇌ L-threonine zwitterion + phosphate in the intracellular. O-phospho-L-homoserine phosphate-lyase (adding water;L-threonine-forming) (EC 4.2.3.1, 4.2.99.2), encoded by PSPA7_1384 or MetaCyc_GHMY_1384_MONOMER.
- 2 H(+) + NADH(2-) + L-2-amino-3-oxobutanoate ⇌ L-threonine zwitterion + NAD(+) in the intracellular. L-threonine:NAD+ oxidoreductase (EC 1.1.1.103), no gene assigned.
- H2O + betaine aldehyde + NAD(+) ⇌ 2 H(+) + NADH(2-) + betaine in the intracellular. p-cumic alcohol:NAD+ oxidoreductase (EC 1.2.1.3, 1.2.1.8), encoded by PSPA7_6158 or MetaCyc_GHMY_3182_MONOMER or MetaCyc_GHMY_6156_MONOMER.
- H2O + betaine aldehyde + NADP(+) ⇌ 2 H(+) + betaine + NADPH in the intracellular. p-Cumic alcohol:NADP+ oxidoreductase (EC 1.2.1.8), encoded by PSPA7_6158.
- H(+) + NADH(2-) + 3-phospho-hydroxypyruvate ⇌ 3-phospho-D-glycerate + NAD(+) in the intracellular. 3-Phospho-D-glycerate:NAD+ 2-oxidoreductase (EC 1.1.1.95), encoded by PSPA7_0409 or MetaCyc_GHMY_409_MONOMER.
- 3-phospho-D-glycerate ⇌ 2-phospho-D-glycerate in the intracellular. 2-Phospho-D-glycerate 2,3-phosphomutase (EC 5.4.2.1, 5.4.2.4), encoded by PSPA7_5865 or MetaCyc_GHMY_5864_MONOMER.
- H(+) + 3-phospho-D-glycerate + ADP ⇌ D-glycerate + ATP in the intracellular. ATP:(R)-glycerate 3-phosphotransferase (EC 2.7.1.31), encoded by PSPA7_4326 or MetaCyc_GHMY_4327_MONOMER.
- H(+) + NADH(2-) + 3-hydroxypyruvate ⇌ D-glycerate + NAD(+) in the intracellular. D-Glycerate:NAD+ 2-oxidoreductase (EC 1.1.1.26, 1.1.1.29, 1.1.1.79, 1.1.1.81), encoded by PSPA7_5272 or PSPA7_3833 or MetaCyc_GHMY_5271_MONOMER.
- H(+) + 3-hydroxypyruvate + NADPH ⇌ D-glycerate + NADP(+) in the intracellular. D-Glycerate:NADP+ 2-oxidoreductase (EC 1.1.1.79, 1.1.1.81, 1.1.1.92), encoded by PSPA7_3833 or PSPA7_5272.
- H(+) + 4-phosphonato-L-aspartic acid(2-) + NADPH ⇌ L-aspartate 4-semialdehyde + NADP(+) + phosphate in the intracellular. L-Aspartate-4-semialdehyde:NADP+ oxidoreductase (phosphorylating) (EC 1.2.1.11), encoded by PSPA7_2016 or MetaCyc_GHMY_2017_MONOMER or MetaCyc_GHMY_2016_MONOMER.
- 2-oxoglutarate + L-2,4-diazaniumylbutyrate ⇌ L-aspartate 4-semialdehyde + L-glutamate in the intracellular. L-2,4-diaminobutyrate:2-oxoglutarate 4-aminotransferase (EC 2.6.1.-, 2.6.1.76), encoded by PSPA7_2846 or PSPA7_4382 or MetaCyc_GHMY_2846_MONOMER.
- H(+) + NADH(2-) + L-aspartate 4-semialdehyde ⇌ L-homoserine zwitterion + NAD(+) in the intracellular. L-Homoserine:NAD+ oxidoreductase (EC 1.1.1.3), encoded by PSPA7_1383.
- H(+) + O-phosphonato-L-homoserine(2-) + ADP ⇌ ATP + L-homoserine zwitterion in the intracellular. ATP:L-homoserine O-phosphotransferase (EC 2.7.1.39), encoded by PSPA7_3550 or PSPA7_6296 or MetaCyc_GHMY_6294_MONOMER.
- H(+) + L-aspartate 4-semialdehyde + NADPH ⇌ L-homoserine zwitterion + NADP(+) in the intracellular. L-homoserine:NADP+ oxidoreductase (EC 1.1.1.3), encoded by PSPA7_1383 or MetaCyc_GHMY_1383_MONOMER.
- H(+) + betaine aldehyde + NADPH ⇌ NADP(+) + choline in the intracellular. R08558 (EC 1.1.1.-, 1.1.1.1), encoded by PSPA7_1426 or PSPA7_6157.
- choline + an oxidized electron acceptor ⇌ AH2 + betaine aldehyde in the intracellular. choline:acceptor 1-oxidoreductase (EC 1.1.99.1), encoded by PSPA7_1426 or PSPA7_6157 or MetaCyc_GHMY_6155_MONOMER.
- H(+) + NADH(2-) + betaine aldehyde ⇌ NAD(+) + choline in the intracellular. R08557 (EC 1.1.1.-, 1.1.1.1, 1.1.99.1), encoded by PSPA7_1426 or PSPA7_6157.
- H(+) + NADH(2-) + lipoylprotein ⇌ dihydrolipoylprotein + NAD(+) in the intracellular. dihydrolipoylprotein:NAD+ oxidoreductase (EC 1.8.1.4), encoded by PSPA7_2991 or PSPA7_3687.
- NH4(+) + dihydrolipoylprotein + (6R)-5,10-methylenetetrahydrofolate ⇌ (6S)-5,6,7,8-tetrahydrofolate + S(8)-aminomethyldihydrolipoylprotein in the intracellular. S-aminomethyldihydrolipoylprotein:(6S)-tetrahydrofolate aminomethyltransferase (ammonia-forming) (EC 2.1.2.10), encoded by PSPA7_2809 or PSPA7_5960 or PSPA7_2807 or PSPA7_5243 or PSPA7_6203.
- CO(2) + S(8)-aminomethyldihydrolipoylprotein ⇌ glycine + lipoylprotein in the intracellular. glycine:lipoylprotein oxidoreductase (decarboxylating and acceptor-aminomethylating) (EC 1.4.4.2), encoded by PSPA7_2805 or PSPA7_5958.
- H2O + glycine + dioxygen ⇌ NH4(+) + hydrogen peroxide + glyoxylate in the intracellular. glycine:oxygen oxidoreductase (deaminating) (EC 1.4.3.19, 1.4.3.3), encoded by MetaCyc_GHMY_5187_MONOMER.
- H2O + L-cystathionine dizwitterion ⇌ NH4(+) + 2-oxobutanoate + L-cysteine zwitterion in the intracellular. L-cystathionine cysteine-lyase (deaminating; 2-oxobutanoate-forming) (EC 4.4.1.1), encoded by PSPA7_0500 or MetaCyc_GHMY_500_MONOMER.
- NH4(+) + pyruvate ⇌ D-serine zwitterion in the intracellular. D-serine ammonia-lyase (EC 4.3.1.18), encoded by PSPA7_1773 or MetaCyc_GHMY_1773_MONOMER.
- NH4(+) + hydrogen peroxide + methylglyoxal ⇌ ammonioacetone + H2O + dioxygen in the intracellular. aminoacetone:oxygen oxidoreductase(deaminating) (EC 1.4.3.21, 1.4.3.4), encoded by PSPA7_0521.
- H2O + L-aspartate 4-semialdehyde + NAD(+) ⇌ H(+) + H(+) + NADH(2-) + L-aspartate(1-) in the intracellular. L-Aspartate-4-semialdehyde:NAD+ oxidoreductase (EC 1.2.1.-), encoded by PSPA7_4381.
- ATP + L-aspartate(1-) ⇌ 4-phosphonato-L-aspartic acid(2-) + ADP in the intracellular. ATP:L-aspartate 4-phosphotransferase (EC 2.7.2.4), encoded by PSPA7_4611 or MetaCyc_GHMY_4611_MONOMER.
- 2-oxoglutarate + O-phospho-L-serine ⇌ 3-phospho-hydroxypyruvate + L-glutamate in the intracellular. 3-Phosphoserine:2-oxoglutarate aminotransferase (EC 2.6.1.52), encoded by PSPA7_1962 or MetaCyc_GHMY_1962_MONOMER.
- H2O + ectoine zwitterion ⇌ N-alpha-Acetyl-L-2,4-diaminobutyrate in the intracellular. R09800 (EC 4.2.1.108), encoded by PSPA7_4378.
- H2O + N-alpha-Acetyl-L-2,4-diaminobutyrate ⇌ acetate + L-2,4-diazaniumylbutyrate in the intracellular. N2-acetyl-L-2,4-diaminobutanoate amidohydrolase (EC 3.5.1.-), encoded by PSPA7_4379.

Genes: PSPA7_5865, MetaCyc_GHMY_5864_MONOMER, PSPA7_2846, PSPA7_4382, MetaCyc_GHMY_2846_MONOMER, PSPA7_1426, PSPA7_6157, MetaCyc_GHMY_6155_MONOMER, PSPA7_6158, MetaCyc_GHMY_3182_MONOMER, MetaCyc_GHMY_6156_MONOMER, PSPA7_4326, MetaCyc_GHMY_4327_MONOMER, PSPA7_0409, MetaCyc_GHMY_409_MONOMER, PSPA7_5272, PSPA7_3833, MetaCyc_GHMY_5271_MONOMER, PSPA7_0499, MetaCyc_GHMY_499_MONOMER, PSPA7_0500, MetaCyc_GHMY_500_MONOMER, PSPA7_4613, PSPA7_6201, MetaCyc_GHMY_6199_MONOMER, PSPA7_4611, MetaCyc_GHMY_4611_MONOMER, PSPA7_1962, MetaCyc_GHMY_1962_MONOMER, PSPA7_6204, PSPA7_6205, PSPA7_6206, PSPA7_6207, MetaCyc_GHMY_6202_MONOMER, MetaCyc_GHMY_6203_MONOMER, MetaCyc_GHMY_6204_MONOMER, MetaCyc_GHMY_6205_MONOMER, PSPA7_3550, PSPA7_5689, MetaCyc_GHMY_5688_MONOMER, MetaCyc_GHMY_3550_MONOMER, PSPA7_2807, PSPA7_5243, PSPA7_6203, PSPA7_2809, PSPA7_5960, MetaCyc_GHMY_2807_MONOMER, MetaCyc_GHMY_5242_MONOMER, MetaCyc_GHMY_6201_MONOMER, PSPA7_0423, PSPA7_4064, PSPA7_4376, PSPA7_4669, MetaCyc_GHMY_423_MONOMER, MetaCyc_GHMY_4064_MONOMER, PSPA7_1384, MetaCyc_GHMY_1384_MONOMER, PSPA7_2016, MetaCyc_GHMY_2017_MONOMER, MetaCyc_GHMY_2016_MONOMER, PSPA7_2808, PSPA7_6165, MetaCyc_GHMY_2808_MONOMER, MetaCyc_GHMY_6163_MONOMER, PSPA7_6296, MetaCyc_GHMY_6294_MONOMER, PSPA7_2805, PSPA7_5958, PSPA7_1383, MetaCyc_GHMY_1383_MONOMER, PSPA7_1773, MetaCyc_GHMY_1773_MONOMER, PSPA7_0521, PSPA7_2991, PSPA7_3687, PSPA7_5407, MetaCyc_GHMY_5406_MONOMER, PSPA7_0037, PSPA7_0038, MetaCyc_GHMY_37_MONOMER, MetaCyc_GHMY_38_MONOMER, PSPA7_4378, PSPA7_4379, PSPA7_4381, PSPA7_1556, PSPA7_3449, MetaCyc_GHMY_2628_MONOMER, MetaCyc_GHMY_5187_MONOMER